Geraniol degradation in Bacillus cereus IS075
Subsystem of AGORA2 Bacillus cereus IS075, a genome-scale metabolic model of Bacillus cereus IS075, version 2.01. It holds 3 reactions and 8 genes.

- Geranyl diphosphate + H2O ⇌ (3R)-Linalool + Diphosphate in the cytosol. geranyl-diphosphate diphosphate-lyase [(3R)-linalool-forming], encoded by WP_000684765.1 or IAU_RS08440.
- H2O + NAD+ + trans-Citral ⇌ Geranic acid + 2 H+ + NADH in the cytosol. geranial:NAD+ oxidoreductase, encoded by IAU_RS22015 or WP_000414848.1 or IAU_RS04355 or WP_001290627.1.
- 3-Hydroxy-5-methylhex-4-enoyl-CoA + NAD+ ⇌ 5-Methyl-3-oxo-4-hexenoyl-CoA + H+ + NADH in the cytosol. 3-hydroxy-5-methylhex-4-enoyl-CoA:NAD+ oxidoreductase, encoded by IAU_RS19425 or WP_000486346.1.